One carbon pool by folate in Veillonella parvula (strain ATCC 10790 / DSM 2008 / JCM 12972 / Te3)
Subsystem of Path2Models BMID000000141083, a genome-scale metabolic model of Veillonella parvula (strain ATCC 10790 / DSM 2008 / JCM 12972 / Te3). It holds 26 reactions and 20 genes.
The model assigns no subsystems; reactions are grouped by the KEGG pathway of their KEGG reaction, so a group may be only a fragment of its pathway. Arrows are two-way because the pipeline did not curate directions.

reaction | equation | compartment | EC | gene rule | PMID
5,10-Methylenetetrahydrofolate:dUMP C-methyltransferase | (6R)-5,10-methylenetetrahydrofolate + dUMP <=> dTMP + dihydrofolate(2-) | intracellular | 2.1.1.45 | Vpar_1385 or MetaCyc_GHOS_1430_MONOMER | -
5,6,7,8-tetrahydrofolate:NAD+ oxidoreductase | H(+) + NADH(2-) + dihydrofolate(2-) <=> (6S)-5,6,7,8-tetrahydrofolate + NAD(+) | intracellular | 1.5.1.3 | Vpar_1384 | -
dihydrofolate:NAD+ oxidoreductase | H(+) + NADH(2-) + folate <=> dihydrofolate(2-) + NAD(+) | intracellular | 1.5.1.3 | Vpar_1384 | -
5,6,7,8-tetrahydrofolate:NADP+ oxidoreductase | H(+) + dihydrofolate(2-) + NADPH <=> NADP(+) + (6S)-5,6,7,8-tetrahydrofolate | intracellular | 1.5.1.3 | Vpar_1384 or MetaCyc_GHOS_1578_MONOMER | -
dihydrofolate:NADP+ oxidoreductase | H(+) + NADPH + folate <=> dihydrofolate(2-) + NADP(+) | intracellular | 1.5.1.3 | Vpar_1384 | -
5,10-methylenetetrahydrofolate:NADP+ oxidoreductase | (6R)-5,10-methylenetetrahydrofolate + NADP(+) <=> (6R)-5,10-methenyltetrahydrofolate + NADPH | intracellular | 1.5.1.5 | Vpar_1519 or MetaCyc_GHOS_1578_MONOMER | -
R04326 | H2O + N(1)-(5-phospho-D-ribosyl)glycinamide(1-) + (6R)-5,10-methenyltetrahydrofolate <=> 2 H(+) + N(2)-formyl-N(1)-(5-phospho-D-ribosyl)glycinamide(2-) + (6S)-5,6,7,8-tetrahydrofolate | intracellular | 2.1.2.2 | Vpar_0370 | -
10-Formyltetrahydrofolate:5'-phosphoribosylglycinamide formyltransferase | H(+) + N(2)-formyl-N(1)-(5-phospho-D-ribosyl)glycinamide(2-) + (6S)-5,6,7,8-tetrahydrofolate <=> 10-formyltetrahydrofolate(2-) + N(1)-(5-phospho-D-ribosyl)glycinamide(1-) | intracellular | 2.1.2.2 | Vpar_0370 or Vpar_0371 or Vpar_1289 or MetaCyc_GHOS_375_MONOMER | -
10-Formyltetrahydrofolate:5'-phosphoribosyl-5-amino-4-imidazolecarboxamide formyltransferase | 10-formyltetrahydrofolate(2-) + 5-amino-1-(5-phospho-D-ribosyl)imidazole-4-carboxamide(2-) <=> 5-formamido-1-(5-phospho-D-ribosyl)imidazole-4-carboxamide(2-) + (6S)-5,6,7,8-tetrahydrofolate | intracellular | 2.1.2.3 | Vpar_0371 or Vpar_0370 or Vpar_1289 or MetaCyc_GHOS_376_MONOMER | -
5,10-Methylenetetrahydrofolate:glycine hydroxymethyltransferase | (6R)-5,10-methylenetetrahydrofolate + H2O + glycine <=> L-serine + (6S)-5,6,7,8-tetrahydrofolate | intracellular | 2.1.2.1 | Vpar_1093 or MetaCyc_GHOS_1122_MONOMER | -
5-Methyltetrahydrofolate:L-homocysteine S-methyltransferase | L-methionine zwitterion + (6S)-5,6,7,8-tetrahydrofolate <=> homocysteine zwitterion + 5-methyltetrahydrofolate(2-) | intracellular | 2.1.1.13, 2.1.1.14 | Vpar_1850 or Vpar_0359 or MetaCyc_GHOS_1915_MONOMER | -
5-methyltetrahydrofolate:NAD+ oxidoreductase | H(+) + NADH(2-) + (6R)-5,10-methylenetetrahydrofolate <=> 5-methyltetrahydrofolate(2-) + NAD(+) | intracellular | 1.5.1.20 | MetaCyc_GHOS_1916_MONOMER | -
5-methyltetrahydrofolate:ferredoxin oxidoreductase | 2 H(+) + 2 reduced ferredoxin + (6R)-5,10-methylenetetrahydrofolate <=> 2 oxidized ferredoxin + 5-methyltetrahydrofolate(2-) | intracellular | 1.5.7.1 | MetaCyc_GHOS_1916_MONOMER | -
Trimethylsulfonium:tetrahydrofolate N-methyltransferase | H(+) + 5-methyltetrahydrofolate(2-) + dimethyl sulfide <=> trimethylsulfonium + (6S)-5,6,7,8-tetrahydrofolate | intracellular | 2.1.1.19 | - | -
10-Formyltetrahydrofolate:L-methionyl-tRNA N-formyltransferase | (6S)-5,6,7,8-tetrahydrofolate + N-formylmethionyl-tRNA(fMet) <=> 10-formyltetrahydrofolate(2-) + Met-tRNA(Met) | intracellular | 2.1.2.9 | Vpar_0848 | -
5,10-Methenyltetrahydrofolate 5-hydrolase (decyclizing) | H2O + (6R)-5,10-methenyltetrahydrofolate <=> H(+) + 10-formyltetrahydrofolate(2-) | intracellular | 3.5.4.9, 6.3.4.3 | Vpar_1519 or MetaCyc_GHOS_1578_MONOMER | -
Formate:tetrahydrofolate ligase (ADP-forming) | ATP + formate + (6S)-5,6,7,8-tetrahydrofolate <=> 10-formyltetrahydrofolate(2-) + ADP + phosphate | intracellular | 3.5.4.9, 6.3.4.3 | Vpar_1289 or Vpar_0370 or Vpar_0371 or MetaCyc_GHOS_1322_MONOMER | -
10-Formyltetrahydrofolate amidohydrolase | H2O + 10-formyltetrahydrofolate(2-) <=> H(+) + formate + (6S)-5,6,7,8-tetrahydrofolate | intracellular | 3.5.1.10 | - | -
5,6,7,8-tetrahydrofolate:NAD+ oxidoreductase | 2 H(+) + 2 NADH(2-) + folate <=> (6S)-5,6,7,8-tetrahydrofolate + 2 NAD(+) | intracellular | 1.5.1.3 | Vpar_1384 | -
5,10-methylenetetrahydrofolate:NAD+ oxidoreductase | (6R)-5,10-methylenetetrahydrofolate + NAD(+) <=> NADH(2-) + (6R)-5,10-methenyltetrahydrofolate | intracellular | 1.5.1.15, 1.5.1.5 | Vpar_1519 or MetaCyc_GHOS_1578_MONOMER | -
5-Formyltetrahydrofolate cyclo-ligase (ADP-forming) | H(+) + ATP + 5-Formyltetrahydrofolate <=> H(+) + (6R)-5,10-methenyltetrahydrofolate + ADP + phosphate | intracellular | 6.3.3.2 | Vpar_0597 | -
5-Formiminotetrahydrofolate ammonia-lyase (cyclizing) | 2 H(+) + 5-formimidoyltetrahydrofolate(2-) <=> NH4(+) + (6R)-5,10-methenyltetrahydrofolate | intracellular | 4.3.1.4 | - | -
S-aminomethyldihydrolipoylprotein:(6S)-tetrahydrofolate aminomethyltransferase (ammonia-forming) | NH4(+) + dihydrolipoylprotein + (6R)-5,10-methylenetetrahydrofolate <=> (6S)-5,6,7,8-tetrahydrofolate + S(8)-aminomethyldihydrolipoylprotein | intracellular | 2.1.2.10 | Vpar_1093 | -
5,6,7,8-tetrahydrofolate:NADP+ oxidoreductase | 2 H(+) + 2 NADPH + folate <=> 2 NADP(+) + (6S)-5,6,7,8-tetrahydrofolate | intracellular | 1.5.1.3 | Vpar_1384 | -
5,10-Methylenetetrahydrofolate:D-alanine 2-hydroxymethyltransferase | D-alanine zwitterion + (6R)-5,10-methylenetetrahydrofolate + H2O <=> 2-methylserine zwitterion + (6S)-5,6,7,8-tetrahydrofolate | intracellular | 2.1.2.7 | Vpar_1093 | -
5-Formiminotetrahydrofolate:glycine N-formiminotransferase | glycine + 5-formimidoyltetrahydrofolate(2-) <=> N-formimidoylglycine zwitterion + (6S)-5,6,7,8-tetrahydrofolate | intracellular | 2.1.2.4 | MetaCyc_GHOS_669_MONOMER | -